bja00052 bja00500 bja00520 in an organism or community that the file does not name
Subsystem of Supplementary_file_-_S4 (zoey-rw/soil_microbe_GEMs), a genome-scale metabolic model of an organism or community that the file does not name. It holds 3 reactions and 5 genes.

- H+ + UTP + D-Glucose 1-phosphate ⇌ Diphosphate + UDPglucose in the cytoplasm. UTP:alpha-D-glucose-1-phosphate uridylyltransferase (EC 2.7.7.9), encoded by blr1499.
- ATP + alpha-D-Glucose → ADP + alpha-D-Glucose 6-phosphat in the cytoplasm. ATP:alpha-D-glucose 6-phosphotransferase (EC 2.7.1.2), encoded by blr4550 or blr4658.
- H+ + D-Glucose 1-phosphate ⇌ alpha-D-Glucose 6-phosphat in the cytoplasm. alpha-D-Glucose 1-phosphate 1,6-phosphomutase (EC 5.4.2.2), encoded by bll8126 or blr2389.